Pathway: Selenocompound metabolism - Buchnera aphidicola 5A (Acyrthosiphon pisum)
KEGG pathway bap00450
Organism: Buchnera aphidicola 5A (Acyrthosiphon pisum) (Prokaryotes > Bacteria > Enterobacteria > Buchnera)
Genes are placed on KEGG's reference pathway by orthology. The organism may not use every step.
Class: Metabolism > Metabolism of other amino acids

Reactions
Selenate => Adenylyl selenate. ATP + Selenate <=> Diphosphate + Adenylyl selenate (R04929, EC 2.7.7.4). Catalysed by sulfate adenylyltransferase subunit 1: cysN (BUAP5A_416); sulfate adenylyltransferase subunit 2: cysD (BUAP5A_417).
Selenohomocysteine => L-Selenomethionine. Selenohomocysteine + 5-Methyltetrahydropteroyltri-L-glutamate <=> L-Selenomethionine + Tetrahydropteroyltri-L-glutamate (R09365, EC 2.1.1.14). Catalysed by 5-methyltetrahydropteroyltriglutamate--homocysteine methyltransferase: metE (BUAP5A_029).
L-Selenomethionine => Selenomethionyl-tRNA(Met). ATP + L-Selenomethionine + tRNA(Met) <=> AMP + Diphosphate + Selenomethionyl-tRNA(Met) (R04773, EC 6.1.1.10). Catalysed by methionyl-tRNA synthetase: metG (BUAP5A_107).
Selenite => Hydrogen selenide. Hydrogen selenide + 3 NADP+ + 3 H2O <=> Selenite + 3 NADPH + 5 H+ (R03596, EC 1.8.1.9). Catalysed by thioredoxin reductase (NADPH): trxB (BUAP5A_307).
Methylselenic acid => Methaneselenol. 2 NADPH + 2 H+ + Methylselenic acid <=> 2 NADP+ + 2 H2O + Methaneselenol (R09372, EC 1.8.1.9). Catalysed by thioredoxin reductase (NADPH): trxB.
